Tryptophan metabolism in Bacteroides uniformis (metagenomic species pangenome msp_0046)
Subsystem of Gut microbiome atlas model msp_0046, a genome-scale metabolic model of Bacteroides uniformis (metagenomic species pangenome msp_0046). It holds 10 reactions.
The model file names no subsystems; reactions are grouped by the subsystem or pathway that their identifiers have in BiGG, VMH, KEGG or MetaCyc, so a group may be only a fragment of its pathway.

1. L-Tryotophan indole-lyase (deaminating), EC 4.1.99.1
   H2O + L-Tryptophan => NH3 + Pyruvate + indol  (cytosol)

2. N-Formylanthranilate amidohydrolase, EC 3.5.1.9
   H2O + Formylanthranilate <=> Formate + H+ + Anthranilate  (cytosol)

3. N-Formyl-L-kynurenine amidohydrolase, EC 3.5.1.9
   H2O + N-Formylkynurenine <=> Formate + H+ + L-Kynurenine  (cytosol)

4. Aryl-formylamine amidohydrolase, EC 3.5.1.9
   H2O + 5-Hydroxy-N-formylkynurenine <=> Formate + H+ + 5-Hydroxykynurenine  (cytosol)

5. Indole-3-acetaldehyde:NAD+ oxidoreductase, EC 1.2.1.3
   H2O + NAD + Indoleacetaldehyde => NADH + 2 H+ + Indoleacetate  (cytosol)

6. 3-Indoleacetonitrile aminohydrolase, EC 3.5.5.1
   2 H2O + 3-Indoleacetonitrile <=> NH3 + Indoleacetate  (cytosol)

7. Indole-3-acetamide amidohydrolase, EC 3.5.1.4
   H2O + Indole-3-acetamide => NH3 + Indoleacetate  (cytosol)

8. S-Adenosyl-L-homocysteine:N-acetylserotonin O-methyltransferase, EC 2.1.1.4
   S-Adenosyl-L-methionine + N-Acetylserotonin => S-Adenosyl-homocysteine + H+ + Melatonin  (cytosol)

9. 5-Hydroxyindoleacetaldehyde:NAD+ oxidoreductase, EC 1.2.1.3
   H2O + NAD + 5-Hydroxyindoleacetaldehyde => NADH + 2 H+ + 5-Hydroxyindoleacetate  (cytosol)

10. S-Adenosyl-L-methionine:N-acetylserotonin O-methyltransferase, EC 2.1.1.4
   S-Adenosyl-L-methionine + 5-Hydroxyindoleacetate => S-Adenosyl-homocysteine + H+ + 5-Methoxyindoleacetate  (cytosol)